A KEGG organism pathway
Organism: Bradyrhizobium japonicum USDA 6 (Prokaryotes > Bacteria > Alphaproteobacteria > Bradyrhizobium)
Genes are placed on KEGG's reference pathway by orthology. The organism may not use every step.
Only part of this genome's gene assignments is listed here.

[Reaction sequence 1]
(1) Acetyl-[acyl-carrier protein] + Malonyl-[acyl-carrier protein] => Acetoacetyl-[acp]. Acetyl-[acyl-carrier protein] + Malonyl-[acyl-carrier protein] <=> Acetoacetyl-[acp] + CO2 + Acyl-carrier protein (R04355, EC 2.3.1.41). Catalysed by 3-oxoacyl-[acyl-carrier-protein] synthase I: BJ6T_07740.
(2) Acetoacetyl-[acp] <=> (3R)-3-Hydroxybutanoyl-[acyl-carrier protein]. (3R)-3-Hydroxybutanoyl-[acyl-carrier protein] + NADP+ <=> Acetoacetyl-[acp] + NADPH + H+ (R04533, EC 1.1.1.100). Catalysed by 3-oxoacyl-[acyl-carrier protein] reductase: BJ6T_29010, BJ6T_85650.
(3) (3R)-3-Hydroxybutanoyl-[acyl-carrier protein] <=> But-2-enoyl-[acyl-carrier protein]. (3R)-3-Hydroxybutanoyl-[acyl-carrier protein] <=> But-2-enoyl-[acyl-carrier protein] + H2O (R04428, EC 4.2.1.59). Catalysed by 3-hydroxyacyl-[acyl-carrier protein] dehydratase / trans-2-decenoyl-[acyl-carrier protein] isomerase: BJ6T_54720; 3-hydroxyacyl-[acyl-carrier-protein] dehydratase: BJ6T_60530.
(4) But-2-enoyl-[acyl-carrier protein] <=> Butyryl-[acp]. Butyryl-[acp] + NAD+ <=> But-2-enoyl-[acyl-carrier protein] + NADH + H+ (R04429, EC 1.3.1.9). Catalysed by enoyl-[acyl-carrier protein] reductase I: BJ6T_51530. Alternatively: Butyryl-[acp] + NADP+ <=> But-2-enoyl-[acyl-carrier protein] + NADPH + H+ (R04430, EC 1.3.1.10). Catalysed by enoyl-[acyl-carrier protein] reductase I: BJ6T_51530.
(5) Butyryl-[acp] + Malonyl-[acyl-carrier protein] => 3-Oxohexanoyl-[acp]. Butyryl-[acp] + Malonyl-[acyl-carrier protein] <=> 3-Oxohexanoyl-[acp] + CO2 + Acyl-carrier protein (R04952, EC 2.3.1.41). Catalysed by 3-oxoacyl-[acyl-carrier-protein] synthase I: BJ6T_07740.
(6) 3-Oxohexanoyl-[acp] <=> (3R)-3-Hydroxyhexanoyl-[acyl-carrier protein]. (3R)-3-Hydroxyhexanoyl-[acyl-carrier protein] + NADP+ <=> 3-Oxohexanoyl-[acp] + NADPH + H+ (R04953, EC 1.1.1.100). Catalysed by 3-oxoacyl-[acyl-carrier protein] reductase: BJ6T_29010, BJ6T_85650.
(7) (3R)-3-Hydroxyhexanoyl-[acyl-carrier protein] <=> trans-Hex-2-enoyl-[acp]. (3R)-3-Hydroxyhexanoyl-[acyl-carrier protein] <=> trans-Hex-2-enoyl-[acp] + H2O (R04954, EC 4.2.1.59). Catalysed by 3-hydroxyacyl-[acyl-carrier protein] dehydratase / trans-2-decenoyl-[acyl-carrier protein] isomerase: BJ6T_54720; 3-hydroxyacyl-[acyl-carrier-protein] dehydratase: BJ6T_60530.
(8) trans-Hex-2-enoyl-[acp] <=> Hexanoyl-[acp]. Hexanoyl-[acp] + NAD+ <=> trans-Hex-2-enoyl-[acp] + NADH + H+ (R04955, EC 1.3.1.9). Catalysed by enoyl-[acyl-carrier protein] reductase I: BJ6T_51530. Alternatively: Hexanoyl-[acp] + NADP+ <=> trans-Hex-2-enoyl-[acp] + NADPH + H+ (R04956, EC 1.3.1.10). Catalysed by enoyl-[acyl-carrier protein] reductase I: BJ6T_51530.
(9) Hexanoyl-[acp] + Malonyl-[acyl-carrier protein] => 3-Oxooctanoyl-[acp]. Hexanoyl-[acp] + Malonyl-[acyl-carrier protein] <=> 3-Oxooctanoyl-[acp] + CO2 + Acyl-carrier protein (R04957, EC 2.3.1.41). Catalysed by 3-oxoacyl-[acyl-carrier-protein] synthase I: BJ6T_07740.
(10) 3-Oxooctanoyl-[acp] <=> (3R)-3-Hydroxyoctanoyl-[acyl-carrier protein]. (3R)-3-Hydroxyoctanoyl-[acyl-carrier protein] + NADP+ <=> 3-Oxooctanoyl-[acp] + NADPH + H+ (R04536, EC 1.1.1.100). Catalysed by 3-oxoacyl-[acyl-carrier protein] reductase: BJ6T_29010, BJ6T_85650.
(11) (3R)-3-Hydroxyoctanoyl-[acyl-carrier protein] <=> trans-Oct-2-enoyl-[acp]. (3R)-3-Hydroxyoctanoyl-[acyl-carrier protein] <=> trans-Oct-2-enoyl-[acp] + H2O (R04537, EC 4.2.1.59). Catalysed by 3-hydroxyacyl-[acyl-carrier protein] dehydratase / trans-2-decenoyl-[acyl-carrier protein] isomerase: BJ6T_54720; 3-hydroxyacyl-[acyl-carrier-protein] dehydratase: BJ6T_60530.
(12) trans-Oct-2-enoyl-[acp] <=> Octanoyl-[acp]. Octanoyl-[acp] + NAD+ <=> trans-Oct-2-enoyl-[acp] + NADH + H+ (R04958, EC 1.3.1.9). Catalysed by enoyl-[acyl-carrier protein] reductase I: BJ6T_51530. Alternatively: Octanoyl-[acp] + NADP+ <=> trans-Oct-2-enoyl-[acp] + NADPH + H+ (R04959, EC 1.3.1.10). Catalysed by enoyl-[acyl-carrier protein] reductase I: BJ6T_51530.
(13) Octanoyl-[acp] + Malonyl-[acyl-carrier protein] => 3-Oxodecanoyl-[acp]. Octanoyl-[acp] + Malonyl-[acyl-carrier protein] <=> 3-Oxodecanoyl-[acp] + CO2 + Acyl-carrier protein (R04960, EC 2.3.1.41). Catalysed by 3-oxoacyl-[acyl-carrier-protein] synthase I: BJ6T_07740.
(14) 3-Oxodecanoyl-[acp] <=> (3R)-3-Hydroxydecanoyl-[acyl-carrier protein]. (3R)-3-Hydroxydecanoyl-[acyl-carrier protein] + NADP+ <=> 3-Oxodecanoyl-[acp] + NADPH (R04534, EC 1.1.1.100). Catalysed by 3-oxoacyl-[acyl-carrier protein] reductase: BJ6T_29010, BJ6T_85650.
(15) (3R)-3-Hydroxydecanoyl-[acyl-carrier protein] <=> trans-Dec-2-enoyl-[acp]. (3R)-3-Hydroxydecanoyl-[acyl-carrier protein] <=> trans-Dec-2-enoyl-[acp] + H2O (R04535, EC 4.2.1.59). Catalysed by 3-hydroxyacyl-[acyl-carrier protein] dehydratase / trans-2-decenoyl-[acyl-carrier protein] isomerase: BJ6T_54720; 3-hydroxyacyl-[acyl-carrier-protein] dehydratase: BJ6T_60530.
(16) trans-Dec-2-enoyl-[acp] <=> Decanoyl-[acp]. Decanoyl-[acp] + NAD+ <=> trans-Dec-2-enoyl-[acp] + NADH + H+ (R04961, EC 1.3.1.9). Catalysed by enoyl-[acyl-carrier protein] reductase I: BJ6T_51530. Alternatively: Decanoyl-[acp] + NADP+ <=> trans-Dec-2-enoyl-[acp] + NADPH + H+ (R04962, EC 1.3.1.10). Catalysed by enoyl-[acyl-carrier protein] reductase I: BJ6T_51530.
(17) Decanoyl-[acp] + Malonyl-[acyl-carrier protein] => 3-Oxododecanoyl-[acp]. Decanoyl-[acp] + Malonyl-[acyl-carrier protein] <=> 3-Oxododecanoyl-[acp] + CO2 + Acyl-carrier protein (R04963, EC 2.3.1.41). Catalysed by 3-oxoacyl-[acyl-carrier-protein] synthase I: BJ6T_07740.
(18) 3-Oxododecanoyl-[acp] <=> (3R)-3-Hydroxydodecanoyl-[acyl-carrier protein]. (3R)-3-Hydroxydodecanoyl-[acyl-carrier protein] + NADP+ <=> 3-Oxododecanoyl-[acp] + NADPH + H+ (R04964, EC 1.1.1.100). Catalysed by 3-oxoacyl-[acyl-carrier protein] reductase: BJ6T_29010, BJ6T_85650.
(19) (3R)-3-Hydroxydodecanoyl-[acyl-carrier protein] <=> trans-Dodec-2-enoyl-[acp]. (3R)-3-Hydroxydodecanoyl-[acyl-carrier protein] <=> trans-Dodec-2-enoyl-[acp] + H2O (R04965, EC 4.2.1.59). Catalysed by 3-hydroxyacyl-[acyl-carrier protein] dehydratase / trans-2-decenoyl-[acyl-carrier protein] isomerase: BJ6T_54720; 3-hydroxyacyl-[acyl-carrier-protein] dehydratase: BJ6T_60530.
(20) trans-Dodec-2-enoyl-[acp] <=> Dodecanoyl-[acyl-carrier protein]. Dodecanoyl-[acyl-carrier protein] + NAD+ <=> trans-Dodec-2-enoyl-[acp] + NADH + H+ (R04724, EC 1.3.1.9). Catalysed by enoyl-[acyl-carrier protein] reductase I: BJ6T_51530. Alternatively: Dodecanoyl-[acyl-carrier protein] + NADP+ <=> trans-Dodec-2-enoyl-[acp] + NADPH + H+ (R04725, EC 1.3.1.10). Catalysed by enoyl-[acyl-carrier protein] reductase I: BJ6T_51530.
(21) Dodecanoyl-[acyl-carrier protein] + Malonyl-[acyl-carrier protein] => 3-Oxotetradecanoyl-[acp]. Dodecanoyl-[acyl-carrier protein] + Malonyl-[acyl-carrier protein] <=> 3-Oxotetradecanoyl-[acp] + CO2 + Acyl-carrier protein (R04726, EC 2.3.1.41). Catalysed by 3-oxoacyl-[acyl-carrier-protein] synthase I: BJ6T_07740.
(22) 3-Oxotetradecanoyl-[acp] <=> (3R)-3-Hydroxytetradecanoyl-[acyl-carrier protein]. (3R)-3-Hydroxytetradecanoyl-[acyl-carrier protein] + NADP+ <=> 3-Oxotetradecanoyl-[acp] + NADPH + H+ (R04566, EC 1.1.1.100). Catalysed by 3-oxoacyl-[acyl-carrier protein] reductase: BJ6T_29010, BJ6T_85650.
(23) (3R)-3-Hydroxytetradecanoyl-[acyl-carrier protein] <=> trans-Tetradec-2-enoyl-[acp]. (3R)-3-Hydroxytetradecanoyl-[acyl-carrier protein] <=> trans-Tetradec-2-enoyl-[acp] + H2O (R04568, EC 4.2.1.59). Catalysed by 3-hydroxyacyl-[acyl-carrier protein] dehydratase / trans-2-decenoyl-[acyl-carrier protein] isomerase: BJ6T_54720; 3-hydroxyacyl-[acyl-carrier-protein] dehydratase: BJ6T_60530.
(24) trans-Tetradec-2-enoyl-[acp] <=> Tetradecanoyl-[acp]. Tetradecanoyl-[acp] + NAD+ <=> trans-Tetradec-2-enoyl-[acp] + NADH + H+ (R04966, EC 1.3.1.9). Catalysed by enoyl-[acyl-carrier protein] reductase I: BJ6T_51530. Alternatively: Tetradecanoyl-[acp] + NADP+ <=> trans-Tetradec-2-enoyl-[acp] + NADPH + H+ (R04967, EC 1.3.1.10). Catalysed by enoyl-[acyl-carrier protein] reductase I: BJ6T_51530.
(25) Tetradecanoyl-[acp] + Malonyl-[acyl-carrier protein] => 3-Oxohexadecanoyl-[acp]. Tetradecanoyl-[acp] + Malonyl-[acyl-carrier protein] <=> 3-Oxohexadecanoyl-[acp] + CO2 + Acyl-carrier protein (R04968, EC 2.3.1.41). Catalysed by 3-oxoacyl-[acyl-carrier-protein] synthase I: BJ6T_07740.
(26) 3-Oxohexadecanoyl-[acp] <=> (3R)-3-Hydroxypalmitoyl-[acyl-carrier protein]. (3R)-3-Hydroxypalmitoyl-[acyl-carrier protein] + NADP+ <=> 3-Oxohexadecanoyl-[acp] + NADPH + H+ (R04543, EC 1.1.1.100). Catalysed by 3-oxoacyl-[acyl-carrier protein] reductase: BJ6T_29010, BJ6T_85650.
(27) (3R)-3-Hydroxypalmitoyl-[acyl-carrier protein] <=> trans-Hexadec-2-enoyl-[acp]. (3R)-3-Hydroxypalmitoyl-[acyl-carrier protein] <=> trans-Hexadec-2-enoyl-[acp] + H2O (R04544, EC 4.2.1.59). Catalysed by 3-hydroxyacyl-[acyl-carrier protein] dehydratase / trans-2-decenoyl-[acyl-carrier protein] isomerase: BJ6T_54720; 3-hydroxyacyl-[acyl-carrier-protein] dehydratase: BJ6T_60530.
(28) trans-Hexadec-2-enoyl-[acp] <=> Hexadecanoyl-[acp]. Hexadecanoyl-[acp] + NAD+ <=> trans-Hexadec-2-enoyl-[acp] + NADH + H+ (R04969, EC 1.3.1.9). Catalysed by enoyl-[acyl-carrier protein] reductase I: BJ6T_51530. Alternatively: Hexadecanoyl-[acp] + NADP+ <=> trans-Hexadec-2-enoyl-[acp] + NADPH + H+ (R04970, EC 1.3.1.10). Catalysed by enoyl-[acyl-carrier protein] reductase I: BJ6T_51530.

[Further reactions]
Acetyl-CoA <=> Malonyl-CoA. ATP + Acetyl-CoA + HCO3- <=> ADP + Orthophosphate + Malonyl-CoA (R00742, EC 6.4.1.2). Catalysed by acetyl-CoA carboxylase, biotin carboxylase subunit: BJ6T_55200; acetyl-CoA carboxylase carboxyl transferase subunit alpha: BJ6T_02050; acetyl-CoA carboxylase carboxyl transferase subunit beta: BJ6T_07440; acetyl-CoA carboxylase biotin carboxyl carrier protein: BJ6T_55190.
Hexadecanoic acid => Palmitoyl-CoA. ATP + Hexadecanoic acid + CoA <=> AMP + Palmitoyl-CoA + Diphosphate (R01280, EC 6.2.1.3). Catalysed by long-chain-fatty-acid---CoA ligase: BJ6T_13690, BJ6T_68140, BJ6T_84420.
Acyl-[acyl-carrier protein] + Malonyl-[acyl-carrier protein] => 3-Oxoacyl-[acyl-carrier protein]. Acyl-[acyl-carrier protein] + Malonyl-[acyl-carrier protein] <=> 3-Oxoacyl-[acyl-carrier protein] + CO2 + Acyl-carrier protein (R02768, EC 2.3.1.41). Catalysed by 3-oxoacyl-[acyl-carrier-protein] synthase I: BJ6T_07740.
3-Oxoacyl-[acyl-carrier protein] <=> (3R)-3-Hydroxyacyl-[acyl-carrier protein]. (3R)-3-Hydroxyacyl-[acyl-carrier protein] + NADP+ <=> 3-Oxoacyl-[acyl-carrier protein] + NADPH + H+ (R02767, EC 1.1.1.100). Catalysed by 3-oxoacyl-[acyl-carrier protein] reductase: BJ6T_29010, BJ6T_85650.
(3R)-3-Hydroxyacyl-[acyl-carrier protein] <=> trans-2,3-Dehydroacyl-[acyl-carrier protein]. (3R)-3-Hydroxyacyl-[acyl-carrier protein] <=> trans-2,3-Dehydroacyl-[acyl-carrier protein] + H2O (R10208, EC 4.2.1.59). Catalysed by 3-hydroxyacyl-[acyl-carrier protein] dehydratase / trans-2-decenoyl-[acyl-carrier protein] isomerase: BJ6T_54720; 3-hydroxyacyl-[acyl-carrier-protein] dehydratase: BJ6T_60530.
trans-2,3-Dehydroacyl-[acyl-carrier protein] <=> Acyl-[acyl-carrier protein]. Acyl-[acyl-carrier protein] + NAD+ <=> trans-2,3-Dehydroacyl-[acyl-carrier protein] + NADH + H+ (R01403, EC 1.3.1.9). Catalysed by enoyl-[acyl-carrier protein] reductase I: BJ6T_51530.
trans-2,3-Dehydroacyl-[acyl-carrier protein] <=> Acyl-[acyl-carrier protein]. Acyl-[acyl-carrier protein] + NADP+ <=> trans-2,3-Dehydroacyl-[acyl-carrier protein] + NADPH + H+ (R01404, EC 1.3.1.10). Catalysed by enoyl-[acyl-carrier protein] reductase I: BJ6T_51530.
Hexadecanoyl-[acp] + Malonyl-[acyl-carrier protein] => 3-Oxostearoyl-[acp]. Hexadecanoyl-[acp] + Malonyl-[acyl-carrier protein] <=> 3-Oxostearoyl-[acp] + Acyl-carrier protein + CO2 (R07762, EC 2.3.1.41). Catalysed by 3-oxoacyl-[acyl-carrier-protein] synthase I: BJ6T_07740.
3-Oxostearoyl-[acp] <=> (3R)-3-Hydroxyoctadecanoyl-[acyl-carrier protein]. 3-Oxostearoyl-[acp] + NADPH + H+ <=> (3R)-3-Hydroxyoctadecanoyl-[acyl-carrier protein] + NADP+ (R07763, EC 1.1.1.100). Catalysed by 3-oxoacyl-[acyl-carrier protein] reductase: BJ6T_29010, BJ6T_85650.
(3R)-3-Hydroxyoctadecanoyl-[acyl-carrier protein] <=> (2E)-Octadecenoyl-[acp]. (3R)-3-Hydroxyoctadecanoyl-[acyl-carrier protein] <=> (2E)-Octadecenoyl-[acp] + H2O (R07764, EC 2.3.1.-, 4.2.1.-). Catalysed by 3-hydroxyacyl-[acyl-carrier-protein] dehydratase: BJ6T_60530.
(2E)-Octadecenoyl-[acp] <=> Octadecanoyl-[acyl-carrier protein]. (2E)-Octadecenoyl-[acp] + NADH + H+ <=> Octadecanoyl-[acyl-carrier protein] + NAD+ (R07765, EC 1.3.1.9). Catalysed by enoyl-[acyl-carrier protein] reductase I: BJ6T_51530.
trans-Dec-2-enoyl-[acp] <=> cis-Dec-3-enoyl-[acp] (R07639, EC 5.3.3.14). Catalysed by 3-hydroxyacyl-[acyl-carrier protein] dehydratase / trans-2-decenoyl-[acyl-carrier protein] isomerase: BJ6T_54720.
Long-chain fatty acid => Long-chain acyl-CoA. ATP + Long-chain fatty acid + CoA <=> AMP + Diphosphate + Long-chain acyl-CoA (R00390, EC 6.2.1.3). Catalysed by long-chain-fatty-acid---CoA ligase: BJ6T_13690, BJ6T_68140, BJ6T_84420.

This pathway is Fatty acid biosynthesis - Bradyrhizobium japonicum USDA 6.
KEGG pathway bju00061
Class: Metabolism > Lipid metabolism

[Modules complete in this genome]
beta-Oxidation, acyl-CoA synthesis (M00086)
Fatty acid biosynthesis, elongation (M00083)
